Gut microbiome atlas model msp_0720: Styrene degradation
Organism: [Clostridium] sp. CAG:1024 (metagenomic species pangenome msp_0720)
4 reactions.
The model file names no subsystems; reactions are grouped by the subsystem or pathway that their identifiers have in BiGG, VMH, KEGG or MetaCyc, so a group may be only a fragment of its pathway.

1. 2-Hydroxy-6-oxoocta-2,4,7-trienoate formylhydrolase (rxn03663), EC 3.7.1.9
   H2O + 2-Hydroxy-6-oxoocta-2,4,7-trienoate → H+ + Acrylate + Oxopent-4-enoate  (cytosol)

2. rxn03799, EC 2.8.3.12
   Acetyl-CoA + Acrylate ⇌ Acetate + Acrylyl-CoA  (cytosol)

3. rxn03798, EC 2.8.3.1
   Acetate + Lactoyl-CoA ⇌ Acetyl-CoA + L-Lactate  (cytosol)

4. AMID5 (rxn03839), EC 3.5.1.4
   H2O + Acrylamide → NH3 + Acrylate  (cytosol)